One subsystem of Lactobacillus johnsonii pf01 (Tjmoutinho/Lactobacillus), a genome-scale metabolic model of Lactobacillus johnsonii pf01: 4 reactions and 4 genes.
The model file names no subsystems; reactions are grouped by the subsystem or pathway that their identifiers have in BiGG, VMH, KEGG or MetaCyc, so a group may be only a fragment of its pathway.

1. beta-D-Galactosyl-1,4-beta-D-glucosylceramide galactohydrolase, EC 3.2.1.23
   H2O + LacCer ⇌ Galactose + Glucocerebroside  (cytosol)
   Genes: 1037411_._3_._peg_._231

2. beta-D-Galactosyl-1,4-beta-D-glucosylceramide galactohydrolase, EC 3.2.1.23
   H2O + LacCer ⇌ beta D-Galactose + Glucocerebroside  (cytosol)
   Genes: 1037411_._3_._peg_._231

3. Sphingomyelin cholinephosphohydrolase, EC 3.1.4.12
   H2O + Sphingomyelin ⇌ H+ + Ceramide + Phosphocholine  (cytosol)
   Genes: 1037411_._3_._peg_._767

4. Acylneuraminyl hydrolase, EC 3.2.1.18
   Neu5Ac + Cerebroside ⇌ H2O + GM4  (cytosol)
   Genes: 1037411_._3_._peg_._1718 or 1037411_._3_._peg_._96

Subsystem: Sphingolipid metabolism